Cholesterol metabolism in Propionibacterium propionicum F0230a
Subsystem of AGORA 1.03 Propionibacterium propionicum F0230a, a genome-scale metabolic model of Propionibacterium propionicum F0230a. It holds 4 reactions and 3 genes.

1. Dimethylallyltranstransferase (DMATT), EC 2.5.1.1
   Dimethylallyl diphosphate + Isopentenyl diphosphate → Geranyl diphosphate + Diphosphate  (cytosol)
   Genes: unknown gene and g.27741.CDS.2718 and g.27741.CDS.2718 and g.27741.CDS.2718

2. Geranyltranstransferase (GRTT), EC 2.5.1.10
   Geranyl diphosphate + Isopentenyl diphosphate → Farnesyl diphosphate + Diphosphate  (cytosol)
   Genes: (g.27741.CDS.2718 and g.27741.CDS.2718 and unknown gene and g.27741.CDS.2718) or g.27741.CDS.2718

3. Farnesyltranstransferase (FRTT), EC 2.5.1.29
   Farnesyl diphosphate + Isopentenyl diphosphate → 2-trans,6-trans,10-trans-geranylgeranyl diphosphate(3-) + Diphosphate  (cytosol)
   Genes: g.27741.CDS.2718

4. Farnesyltranstransferase (Trans, Trans, Cis-Geranylgeranyl Diphosphate-Generating) (FT), EC 2.5.1.-
   Farnesyl diphosphate + Isopentenyl diphosphate → Diphosphate + trans,trans,cis-Geranylgeranyl diphosphate  (cytosol)
   Genes: g.27741.CDS.1049 or g.27741.CDS.2568